Cardiolipin Biosynthesis CL(14:1(9Z)/14:1(9Z)/14:1(9Z)/20:0) (SMP0096987, PW098010)

Organism: Drosophila melanogaster
Category: Metabolic

Steps:
1. NADH + Dihydroxyacetone phosphate + Hydrogen Ion => NAD + Glycerol 3-phosphate; catalysed by Glycerol-3-phosphate dehydrogenase [NAD(+)], cytoplasmic (Gpdh)
2. Myristoleoyl-CoA + Glycerol 3-phosphate => Coenzyme A + LPA(14:1(9Z)/0:0); catalysed by BcDNA.GH07066 (mino)
3. Myristoleoyl-CoA + LPA(14:1(9Z)/0:0) => Coenzyme A + PA(14:1(9Z)/14:1(9Z)); catalysed by 1-acyl-sn-glycerol-3-phosphate acyltransferase (Agpat1)
4. Transport: PA(14:1(9Z)/14:1(9Z)) [Mitochondrial Outer Membrane] => PA(14:1(9Z)/14:1(9Z)) [Mitochondrial Inner Membrane]
5. Cytidine triphosphate + PA(14:1(9Z)/14:1(9Z)) => CDP-DG(14:1(9Z)/14:1(9Z)) + Pyrophosphate; catalysed by Phosphatidate cytidylyltransferase (CdsA-RA); EC 2.7.7.41
6. CDP-DG(14:1(9Z)/14:1(9Z)) + Glycerol 3-phosphate => Cytidine monophosphate + PGP(14:1(9Z)/14:1(9Z)); catalysed by CDP-diacylglycerol--glycerol-3-phosphate 3-phosphatidyltransferase (PL D); EC 2.7.8.5
7. Water + PGP(14:1(9Z)/14:1(9Z)) => PG(14:1(9Z)/14:1(9Z)) + Phosphate; catalysed by Phosphatidylglycerophosphatase and protein-tyrosine phosphatase 1 (PTPMT1)
8. CDP-DG(14:1(9Z)/20:0) + PG(14:1(9Z)/14:1(9Z)) => Cytidine monophosphate + CL(14:1(9Z)/14:1(9Z)/14:1(9Z)/20:0); catalysed by Probable cardiolipin synthase (CMP-forming) (CLS)

Linked pathways:
Glycolysis via Dihydroxyacetone phosphate

Proteins:
Phosphatidate cytidylyltransferase (CdsA-RA, B6IDT4); BcDNA.GH07066 (mino, Q9Y137); 1-acyl-sn-glycerol-3-phosphate acyltransferase (Agpat1, Q9VYJ4); Glycerol-3-phosphate dehydrogenase [NAD(+)], cytoplasmic (Gpdh, Q9VML0); CDP-diacylglycerol--glycerol-3-phosphate 3-phosphatidyltransferase (PL D, Q9VE36); Phosphatidylglycerophosphatase and protein-tyrosine phosphatase 1 (PTPMT1, Q9VCI6); Probable cardiolipin synthase (CMP-forming) (CLS, Q9VBN4)

Metabolites:
CDP-DG(14:1(9Z)/14:1(9Z)); CDP-DG(14:1(9Z)/20:0); CL(14:1(9Z)/14:1(9Z)/14:1(9Z)/20:0); Coenzyme A; Cytidine monophosphate; Cytidine triphosphate; Dihydroxyacetone phosphate; Glycerol 3-phosphate; Hydrogen Ion; LPA(14:1(9Z)/0:0); Myristoleoyl-CoA; NAD; NADH; PA(14:1(9Z)/14:1(9Z)); PG(14:1(9Z)/14:1(9Z)); PGP(14:1(9Z)/14:1(9Z)); Phosphate; Pyrophosphate; Water

Description:
Cardiolipin (CL) is an important component of the inner mitochondrial membrane where it constitutes about 20% of the total lipid composition. It is essential for the optimal function of numerous enzymes that are involved in mitochondrial energy metabolism (Wikipedia). Cardiolipin biosynthesis occurs mainly in the mitochondria, but there also exists an alternative synthesis route for CDP-diacylglycerol that takes place in the endoplasmic reticulum. This second route may supplement this pathway. All membrane-localized enzymes are coloured dark green in the image. First, dihydroxyacetone phosphate (or glycerone phosphate) from glycolysis is used by the cytosolic enzyme glycerol-3-phosphate dehydrogenase [NAD(+)] to synthesize sn-glycerol 3-phosphate. Second, the mitochondrial outer membrane enzyme glycerol-3-phosphate acyltransferase esterifies an acyl-group to the sn-1 position of sn-glycerol 3-phosphate to form 1-acyl-sn-glycerol 3-phosphate (lysophosphatidic acid or LPA). Third, the enzyme 1-acyl-sn-glycerol-3-phosphate acyltransferase converts LPA into phosphatidic acid (PA or 1,2-diacyl-sn-glycerol 3-phosphate) by esterifying an acyl-group to the sn-2 position of the glycerol backbone. PA is then transferred to the inner mitochondrial membrane to continue cardiolipin synthesis. Fourth, magnesium-dependent phosphatidate cytidylyltransferase catalyzes the conversion of PA into CDP-diacylglycerol. Fifth, CDP-diacylglycerol--glycerol-3-phosphate 3-phosphatidyltransferase synthesizes phosphatidylglycerophosphate (PGP). Sixth, phosphatidylglycerophosphatase and protein-tyrosine phosphatase dephosphorylates PGP to form phosphatidylglycerol (PG). Last, cardiolipin synthase catalyzes the synthesis of cardiolipin by transferring a phosphatidyl group from a second CDP-diacylglycerol to PG. It requires a divalent metal cation cofactor.